One subsystem of . (ModelSEED/MicrobiomeNotebooks), a genome-scale metabolic model of Clostridium sp. ATCC 29733: 9 reactions and 3 genes.
The model file names no subsystems; reactions are grouped by the subsystem or pathway that their identifiers have in BiGG, VMH, KEGG or MetaCyc, so a group may be only a fragment of its pathway.

1. sn-Glycero-3-phosphocholine glycerophosphohydrolase, EC 3.1.4.2, 3.1.4.46
   H2O + Glycerophosphocholine -> H+ + Glycerol-3-phosphate + Choline  (cytosol)
   Genes: LBOGMJ_02145 or LBOGMJ_08880

2. sn-Glycerol-3-phosphate:NADP+ 2-oxidoreductase, EC 1.1.1.94
   NADP + Glycerol-3-phosphate <-> NADPH + H+ + Glycerone-phosphate  (cytosol)
   Genes: LBOGMJ_02600

3. sn-Glycerol-3-phosphate:NAD+ 2-oxidoreductase, EC 1.1.1.8, 1.1.1.94
   NAD + Glycerol-3-phosphate <-> NADH + H+ + Glycerone-phosphate  (cytosol)
   Genes: LBOGMJ_02600

4. Geranylgeranyl diphosphate:sn-glyceryl phosphate geranylgeranyltransferase, EC 2.5.1.41
   Glycerol-3-phosphate + Geranylgeranyl diphosphate -> sn-3-O-(Geranylgeranyl)glycerol 1-phosphate + PPi  (cytosol)

5. Geranylgeranyl diphosphate:sn-3-O-(geranylgeranyl)glycerol 1-phosphate geranylgeranyltransferase, EC 2.5.1.42
   Geranylgeranyl diphosphate + sn-3-O-(Geranylgeranyl)glycerol 1-phosphate -> 2,3-Bis-O-(geranylgeranyl)glycerol 1-phosphate + PPi + H+  (cytosol)

6. CTP:2,3-bis-O-(geranylgeranyl)-sn-glycerol-1-phosphatecytidylyltransferase, EC 2.7.7.67
   CTP + 2,3-Bis-O-(geranylgeranyl)glycerol 1-phosphate -> PPi + CDP-2,3-bis-O-(geranylgeranyl)-sn-glycerol  (cytosol)

7. CDP-2,3-bis-O-(geranylgeranyl)-sn-glycerol:L-serine 2,3-bis-O-(geranylgeranyl)-sn-glycerol phosphotransferase, EC 2.7.8.38
   CDP-2,3-bis-O-(geranylgeranyl)-sn-glycerol + L-Serine -> CMP + H+ + (2S,8S,12E,16E,20E)-2-azaniumyl-13,17,21,25-tetramethyl-5-oxido-8-{[(2E,6E,10E)-3,7,11,15-tetramethylhexadeca-2,6,10,14-tetraen-1-yl]oxy}-4,6,10-trioxa-5-phosphahexacosa-12,16,20,24-tetraen-1-oate 5-oxide  (cytosol)

8. 2,3-bis-(O-phytany)l-sn-glycerol 1-phosphate:NAD+ oxidoreductase, EC 1.3.1.101
   8 NADH + 8 H+ + 2,3-Bis-O-(geranylgeranyl)glycerol 1-phosphate -> 8 NAD + (2S)-2,3-bis{[(3R,7R,11R)-3,7,11,15-tetramethylhexadecyl]oxy}propyl phosphate  (cytosol)

9. sn-Glycero-3-phosphoethanolamine glycerophosphohydrolase, EC 3.1.4.2, 3.1.4.46
   H2O + Glycerophosphoethanolamine -> H+ + Glycerol-3-phosphate + Aminoethanol  (cytosol)
   Genes: LBOGMJ_02145 or LBOGMJ_08880

Subsystem: Glycerophospholipid metabolism